Arginine and proline metabolism in an organism or community that the file does not name
Subsystem of TBE6-bin-02 (celawson87/reverseEcology), a genome-scale metabolic model of an organism or community that the file does not name. It holds 23 reactions and 23 genes.
The model file names no subsystems; reactions are grouped by the subsystem or pathway that their identifiers have in BiGG, VMH, KEGG or MetaCyc, so a group may be only a fragment of its pathway.

- H2O + H+ + Creatinine <-> NH3 + N-Methylhydantoin in the cytosol. Creatinine iminohydrolase (EC 3.5.4.1, 3.5.4.21), encoded by TBE6-bin-02_CDS_4391 or TBE6-bin-02_CDS_5379.
- NH3 + 2,5-Dioxopentanoate -> H2O + H+ + 1-Pyrroline-4-hydroxy-2-carboxylate in the cytosol. 1-Pyrroline-4-hydroxy-2-carboxylate aminohydrolase (decyclizing) (EC 3.5.4.22), encoded by TBE6-bin-02_CDS_3188.
- H2O + NADP + gamma-glutamyl-gamma-butyraldehyde -> NADPH + 2 H+ + gamma-Glutamyl-GABA in the cytosol. gamma-glutamyl-gamma aminobutyric acid dehydrogenase (EC 1.2.1.-), encoded by TBE6-bin-02_CDS_5734.
- 2-Oxoglutarate + N-Acetylornithine <-> L-Glutamate + 2-Acetamido-5-oxopentanoate in the cytosol. N2-Acetyl-L-ornithine:2-oxoglutarate aminotransferase (EC 2.6.1.11), encoded by TBE6-bin-02_CDS_4921.
- ATP + L-Glutamate <-> ADP + L-Glutamyl 5-phosphate in the cytosol. ATP:L-glutamate 5-phosphotransferase (EC 2.7.2.11), encoded by TBE6-bin-02_CDS_5475.
- NADPH + H+ + L-Glutamyl 5-phosphate -> NADP + Phosphate + L-Glutamate5-semialdehyde in the cytosol. L glutamate 5 semialdehyde NADP 5 oxidoreductase phosphorylating (EC 1.2.1.41), encoded by TBE6-bin-02_CDS_5474.
- Acetyl-CoA + L-Glutamate -> CoA + H+ + N-Acetyl-L-glutamate in the cytosol. Acetyl-CoA:L-glutamate N-acetyltransferase (EC 2.3.1.1), encoded by TBE6-bin-02_CDS_5074 or TBE6-bin-02_CDS_5360.
- L-Glutamate + N-Acetylornithine <-> Ornithine + N-Acetyl-L-glutamate in the cytosol. N2-Acetyl-L-ornithine:L-glutamate N-acetyltransferase (EC 2.3.1.35), encoded by TBE6-bin-02_CDS_5074.
- Ornithine + H+ -> CO2 + Putrescine in the cytosol. L ornithine carboxy lyase putrescine forming (EC 4.1.1.17), encoded by TBE6-bin-02_CDS_3964 or TBE6-bin-02_CDS_3437.
- H2O + N-Acetylornithine <-> Acetate + Ornithine in the cytosol. N2-Acetyl-L-ornithine amidohydrolase (EC 3.5.1.14, 3.5.1.16), encoded by TBE6-bin-02_CDS_5719 or TBE6-bin-02_CDS_5720.
- L-Arginine + GABA <-> Ornithine + 4-Guanidinobutanoate in the cytosol. L Arginine 4 aminobutanoate amidinotransferase (EC 2.1.4.1), encoded by TBE6-bin-02_CDS_3603.
- Ornithine + Carbamoylphosphate -> Phosphate + H+ + Citrulline in the cytosol. Carbamoyl-phosphate:L-ornithine carbamoyltransferase (EC 2.1.3.3), encoded by TBE6-bin-02_CDS_3803.
- ATP + N-Acetyl-L-glutamate <-> ADP + n-acetylglutamyl-phosphate in the cytosol. ATP:N-acetyl-L-glutamate 5-phosphotransferase (EC 2.7.2.8), encoded by TBE6-bin-02_CDS_4922 or TBE6-bin-02_CDS_4922.
- NADPH + H+ + n-acetylglutamyl-phosphate -> NADP + Phosphate + 2-Acetamido-5-oxopentanoate in the cytosol. N acetyl L glutamate 5 semialdehyde NADP 5 oxidoreductase phosphrylating (EC 1.2.1.38), encoded by TBE6-bin-02_CDS_4924.
- L-Arginine + H+ -> CO2 + Agmatine in the cytosol. L arginine carboxy lyase agmatine forming (EC 4.1.1.19), encoded by TBE6-bin-02_CDS_3964.
- NADP + L-Proline <-> NADPH + 2 H+ + 1-Pyrroline-5-carboxylate in the cytosol. L-Proline:NADP+ 5-oxidoreductase (EC 1.5.1.2), encoded by TBE6-bin-02_CDS_4954.
- NAD + L-Proline <-> NADH + 2 H+ + 1-Pyrroline-5-carboxylate in the cytosol. L-Proline:NAD+ 5-oxidoreductase (EC 1.5.1.2), encoded by TBE6-bin-02_CDS_4954.
- Carbamoylphosphate + N-Acetylornithine -> Phosphate + H+ + N-Acetyl-L-citrulline in the cytosol. carbamoyl-phosphate:N2-acetyl-L-ornithine carbamoyltransferase (EC 2.1.3.9), encoded by TBE6-bin-02_CDS_4415.
- H2O + NADP + 4-Aminobutanal -> NADPH + 2 H+ + GABA in the cytosol. 4-Aminobutyraldehyde:NAD+ oxidoreductase (EC 1.2.1.3), encoded by TBE6-bin-02_CDS_6048 or TBE6-bin-02_CDS_3214.
- H2O + NAD + 4-Aminobutanal -> NADH + 2 H+ + GABA in the cytosol. 4-aminobutanal:NAD+ 1-oxidoreductase (EC 1.2.1.-, 1.2.1.19, 1.2.1.3), encoded by (TBE6-bin-02_CDS_6048 or TBE6-bin-02_CDS_3214) or TBE6-bin-02_CDS_5734.
- H2O + NAD + gamma-glutamyl-gamma-butyraldehyde -> NADH + 2 H+ + gamma-Glutamyl-GABA in the cytosol. rxn05126 (EC 1.2.1.-), encoded by TBE6-bin-02_CDS_5734.
- ATP + Urea + H2CO3 -> ADP + Phosphate + H+ + Allophanate in the cytosol. Urea:carbon-dioxide ligase (ADP-forming) (EC 6.3.4.6), encoded by TBE6-bin-02_CDS_4254.
- H2O + 3 H+ + Allophanate -> 2 CO2 + 2 NH3 in the cytosol. Urea-1-carboxylate amidohydrolase (EC 3.5.1.54), encoded by TBE6-bin-02_CDS_4255.